A KEGG organism pathway
Organism: Desemzia incerta (Prokaryotes > Bacteria > Bacilli > Desemzia) (part 2 of 4)
The steps and any description are KEGG's general ones. This genome's genes are matched to them by orthology.

[Reaction sequence 21]
(3) N-(L-Arginino)succinate <=> L-Arginine + Fumarate. N-(L-Arginino)succinate <=> Fumarate + L-Arginine (R01086, EC 4.3.2.1). Catalysed by argininosuccinate lyase: argH (QNK01_02190).

[Reaction sequence 22]
(1) L-Serine <=> O-Acetyl-L-serine. L-Serine + Acetyl-CoA <=> O-Acetyl-L-serine + CoA (R00586, EC 2.3.1.30). Catalysed by serine O-acetyltransferase: cysE (QNK01_03340).
(2) O-Acetyl-L-serine + Hydrogen sulfide <=> L-Cysteine. O-Acetyl-L-serine + Hydrogen sulfide <=> L-Cysteine + Acetate (R00897, EC 2.5.1.47). Catalysed by cysteine synthase: cysK (QNK01_04925).

[Reaction sequence 23]
(1) Acetyl-CoA <=> Acetyl phosphate. Acetyl-CoA + Orthophosphate <=> CoA + Acetyl phosphate (R00230, EC 2.3.1.8). Catalysed by phosphate acetyltransferase: pta (QNK01_01200).
(2) Acetyl phosphate <=> Acetate. ATP + Acetate <=> ADP + Acetyl phosphate (R00315, EC 2.7.2.1). Catalysed by acetate kinase: QNK01_08170.

[Reaction sequence 24 (genes listed for only part of it)]
(1) beta-D-Glucose 6-phosphate <=> D-Glucono-1,5-lactone 6-phosphate. Reaction R02736 (zwf), as in step 1 of reaction sequence 10. Alternatively: Reaction R10907 (zwf), as in step 1 of reaction sequence 10.
(2) D-Glucono-1,5-lactone 6-phosphate <=> 6-Phospho-D-gluconate. Reaction R02035 (QNK01_00270), as in step 2 of reaction sequence 10.
(3) 6-Phospho-D-gluconate <=> D-Ribulose 5-phosphate. Reaction R01528 (gnd, gndA), as in step 3 of reaction sequence 10. Alternatively: Reaction R10221 (gnd, gndA), as in step 3 of reaction sequence 10.
(4) D-Ribulose 5-phosphate <=> D-Xylulose 5-phosphate (R01529, EC 5.1.3.1). Catalysed by ribulose-phosphate 3-epimerase: rpe (QNK01_08685).
(5) From the product of step 3: D-Ribulose 5-phosphate <=> D-Ribose 5-phosphate. D-Ribose 5-phosphate <=> D-Ribulose 5-phosphate (R01056, EC 5.3.1.6). Catalysed by ribose 5-phosphate isomerase A: rpiA (QNK01_01020).
(6) D-Ribose 5-phosphate + D-Xylulose 5-phosphate <=> Sedoheptulose 7-phosphate + D-Glyceraldehyde 3-phosphate. Sedoheptulose 7-phosphate + D-Glyceraldehyde 3-phosphate <=> D-Ribose 5-phosphate + D-Xylulose 5-phosphate (R01641, EC 2.2.1.1). Catalysed by transketolase: tkt (QNK01_09900).
(7) Sedoheptulose 7-phosphate + D-Glyceraldehyde 3-phosphate <=> D-Erythrose 4-phosphate + D-Fructose 6-phosphate. Reaction R08575. No gene is listed for this step.
(8) D-Erythrose 4-phosphate + D-Xylulose 5-phosphate <=> D-Fructose 6-phosphate + D-Glyceraldehyde 3-phosphate. D-Fructose 6-phosphate + D-Glyceraldehyde 3-phosphate <=> D-Erythrose 4-phosphate + D-Xylulose 5-phosphate (R01067, EC 2.2.1.1). Catalysed by transketolase: tkt.
(9) D-Fructose 6-phosphate <=> alpha-D-Glucose 6-phosphate. Reaction R13199 (QNK01_06625), as in step 2 of reaction sequence 2.
(10) alpha-D-Glucose 6-phosphate <=> beta-D-Glucose 6-phosphate (R02739, EC 5.3.1.9). Catalysed by glucose-6-phosphate isomerase: QNK01_06625.

[Reaction sequence 25 (genes listed for only part of it)]
(1) L-Aspartate <=> 4-Phospho-L-aspartate. Reaction R00480 (QNK01_00305), as in step 1 of reaction sequence 5.
(2) 4-Phospho-L-aspartate <=> L-Aspartate 4-semialdehyde. Reaction R02291 (QNK01_08515), as in step 2 of reaction sequence 5.
(3) L-Aspartate 4-semialdehyde <=> (2S,4S)-4-Hydroxy-2,3,4,5-tetrahydrodipicolinate. Reaction R10147 (dapA), as in step 3 of reaction sequence 5.
(4) (2S,4S)-4-Hydroxy-2,3,4,5-tetrahydrodipicolinate <=> 2,3,4,5-Tetrahydrodipicolinate. Reaction R04198 (dapB), as in step 4 of reaction sequence 5. Alternatively: Reaction R04199 (dapB), as in step 4 of reaction sequence 5.
(5) 2,3,4,5-Tetrahydrodipicolinate <=> N-Acetyl-L-2-amino-6-oxopimelate. Reaction R04364. No gene is listed for this step.
(6) N-Acetyl-L-2-amino-6-oxopimelate <=> N6-Acetyl-LL-2,6-diaminoheptanedioate. N6-Acetyl-LL-2,6-diaminoheptanedioate + 2-Oxoglutarate <=> N-Acetyl-L-2-amino-6-oxopimelate + L-Glutamate (R04467, EC 2.6.1.-). Catalysed by aminotransferase: QNK01_03940.
(7) N6-Acetyl-LL-2,6-diaminoheptanedioate <=> LL-2,6-Diaminoheptanedioate. N6-Acetyl-LL-2,6-diaminoheptanedioate + H2O <=> Acetate + LL-2,6-Diaminoheptanedioate (R02733, EC 3.5.1.47). Catalysed by N-acetyldiaminopimelate deacetylase: QNK01_07090.
(8) LL-2,6-Diaminoheptanedioate <=> meso-2,6-Diaminoheptanedioate (R02735, EC 5.1.1.7). Catalysed by diaminopimelate epimerase: dapF (QNK01_03935).
(9) meso-2,6-Diaminoheptanedioate <=> L-Lysine. Reaction R00451 (lysA), as in step 7 of reaction sequence 5.

[Reaction sequence 26 (genes listed for only part of it)]
(1) L-Aspartate <=> 4-Phospho-L-aspartate. Reaction R00480 (QNK01_00305), as in step 1 of reaction sequence 5.
(2) 4-Phospho-L-aspartate <=> L-Aspartate 4-semialdehyde. Reaction R02291 (QNK01_08515), as in step 2 of reaction sequence 5.
(3) L-Aspartate 4-semialdehyde <=> (2S,4S)-4-Hydroxy-2,3,4,5-tetrahydrodipicolinate. Reaction R10147 (dapA), as in step 3 of reaction sequence 5.
(4) (2S,4S)-4-Hydroxy-2,3,4,5-tetrahydrodipicolinate <=> 2,3,4,5-Tetrahydrodipicolinate. Reaction R04198 (dapB), as in step 4 of reaction sequence 5. Alternatively: Reaction R04199 (dapB), as in step 4 of reaction sequence 5.
(5) 2,3,4,5-Tetrahydrodipicolinate <=> N-Succinyl-2-L-amino-6-oxoheptanedioate. Succinyl-CoA + 2,3,4,5-Tetrahydrodipicolinate + H2O <=> CoA + N-Succinyl-2-L-amino-6-oxoheptanedioate (R04365, EC 2.3.1.117). Catalysed by 2,3,4,5-tetrahydropyridine-2,6-dicarboxylate N-succinyltransferase: dapD (QNK01_03930).
(6) N-Succinyl-2-L-amino-6-oxoheptanedioate <=> N-Succinyl-LL-2,6-diaminoheptanedioate. Reaction R04475. No gene is listed for this step.
(7) N-Succinyl-LL-2,6-diaminoheptanedioate <=> LL-2,6-Diaminoheptanedioate. N-Succinyl-LL-2,6-diaminoheptanedioate + H2O <=> Succinate + LL-2,6-Diaminoheptanedioate (R02734, EC 3.5.1.18). Catalysed by succinyl-diaminopimelate desuccinylase: QNK01_02505.
(8) LL-2,6-Diaminoheptanedioate <=> meso-2,6-Diaminoheptanedioate. Reaction R02735 (dapF), as in step 8 of reaction sequence 25.
(9) meso-2,6-Diaminoheptanedioate <=> L-Lysine. Reaction R00451 (lysA), as in step 7 of reaction sequence 5.

[Reaction sequence 27 (genes listed for only part of it)]
(1) Acetyl-CoA <=> Acetoacetyl-CoA. 2 Acetyl-CoA <=> CoA + Acetoacetyl-CoA (R00238, EC 2.3.1.9). Catalysed by acetyl-CoA C-acetyltransferase: QNK01_02120, QNK01_05740.
(2) Acetoacetyl-CoA + Acetyl-CoA <=> (S)-3-Hydroxy-3-methylglutaryl-CoA. (S)-3-Hydroxy-3-methylglutaryl-CoA + CoA <=> Acetyl-CoA + H2O + Acetoacetyl-CoA (R01978, EC 2.3.3.10). Catalysed by hydroxymethylglutaryl-CoA synthase: QNK01_05745.
(3) (S)-3-Hydroxy-3-methylglutaryl-CoA <=> (R)-Mevalonate. Reaction R02082. No gene is listed for this step.
(4) (R)-Mevalonate <=> (R)-5-Phosphomevalonate. ATP + (R)-Mevalonate <=> ADP + (R)-5-Phosphomevalonate (R02245, EC 2.7.1.36). Catalysed by mevalonate kinase: mvk (QNK01_00955).
(5) (R)-5-Phosphomevalonate <=> (R)-5-Diphosphomevalonate. ATP + (R)-5-Phosphomevalonate <=> ADP + (R)-5-Diphosphomevalonate (R03245, EC 2.7.4.2). Catalysed by phosphomevalonate kinase: QNK01_00965.
(6) (R)-5-Diphosphomevalonate <=> Isopentenyl diphosphate. ATP + (R)-5-Diphosphomevalonate <=> ADP + Orthophosphate + Isopentenyl diphosphate + CO2 (R01121, EC 4.1.1.33). Catalysed by diphosphomevalonate decarboxylase: mvaD (QNK01_00960).
(7) Isopentenyl diphosphate <=> Dimethylallyl diphosphate (R01123, EC 5.3.3.2). Catalysed by isopentenyl-diphosphate Delta-isomerase: fni (QNK01_00970).

[Reaction sequence 28 (genes listed for only part of it)]
(1) Malonyl-[acyl-carrier protein] <=> Malonyl-[acp] methyl ester. Reaction R09543. No gene is listed for this step.
(2) Malonyl-[acp] methyl ester <=> 3-Ketoglutaryl-[acp] methyl ester. Malonyl-[acp] methyl ester + Malonyl-[acyl-carrier protein] <=> 3-Ketoglutaryl-[acp] methyl ester + CO2 + Acyl-carrier protein (R10115, EC 2.3.1.179). Catalysed by 3-oxoacyl-[acyl-carrier-protein] synthase II: fabF.
(3) 3-Ketoglutaryl-[acp] methyl ester <=> 3-Hydroxyglutaryl-[acp] methyl ester. 3-Ketoglutaryl-[acp] methyl ester + NADPH + H+ <=> 3-Hydroxyglutaryl-[acp] methyl ester + NADP+ (R10116, EC 1.1.1.100). Catalysed by 3-oxoacyl-[acyl-carrier protein] reductase: QNK01_06940, QNK01_07355, fabG.
(4) 3-Hydroxyglutaryl-[acp] methyl ester <=> Enoylglutaryl-[acp] methyl ester. 3-Hydroxyglutaryl-[acp] methyl ester <=> Enoylglutaryl-[acp] methyl ester + H2O (R10117, EC 4.2.1.59). Catalysed by 3-hydroxyacyl-[acyl-carrier-protein] dehydratase: fabZ.
(5) Enoylglutaryl-[acp] methyl ester <=> Glutaryl-[acp] methyl ester. Reaction R10118. No gene is listed for this step.
(6) Glutaryl-[acp] methyl ester <=> 3-Ketopimeloyl-[acp] methyl ester. Glutaryl-[acp] methyl ester + Malonyl-[acyl-carrier protein] <=> 3-Ketopimeloyl-[acp] methyl ester + CO2 + Acyl-carrier protein (R10119, EC 2.3.1.179). Catalysed by 3-oxoacyl-[acyl-carrier-protein] synthase II: fabF.
(7) 3-Ketopimeloyl-[acp] methyl ester <=> 3-Hydroxypimeloyl-[acp] methyl ester. 3-Ketopimeloyl-[acp] methyl ester + NADPH + H+ <=> 3-Hydroxypimeloyl-[acp] methyl ester + NADP+ (R10120, EC 1.1.1.100). Catalysed by 3-oxoacyl-[acyl-carrier protein] reductase: QNK01_06940, QNK01_07355, fabG.
(8) 3-Hydroxypimeloyl-[acp] methyl ester <=> Enoylpimeloyl-[acp] methyl ester. 3-Hydroxypimeloyl-[acp] methyl ester <=> Enoylpimeloyl-[acp] methyl ester + H2O (R10121, EC 4.2.1.59). Catalysed by 3-hydroxyacyl-[acyl-carrier-protein] dehydratase: fabZ.
(9) Enoylpimeloyl-[acp] methyl ester <=> Pimeloyl-[acyl-carrier protein] methyl ester. Reaction R10122. No gene is listed for this step.
(10) Pimeloyl-[acyl-carrier protein] methyl ester <=> Pimeloyl-[acyl-carrier protein]. Reaction R09725. No gene is listed for this step.

[Reaction sequence 29 (genes listed for only part of it)]
(1) D-Gluconic acid <=> 2-Dehydro-3-deoxy-D-gluconate. Reaction R01538. No gene is listed for this step.
(2) 2-Dehydro-3-deoxy-D-gluconate <=> 2-Dehydro-3-deoxy-6-phospho-D-gluconate. ATP + 2-Dehydro-3-deoxy-D-gluconate <=> ADP + 2-Dehydro-3-deoxy-6-phospho-D-gluconate (R01541, EC 2.7.1.45). Catalysed by 2-dehydro-3-deoxygluconokinase: QNK01_10680.
(3) 2-Dehydro-3-deoxy-6-phospho-D-gluconate <=> D-Glyceraldehyde 3-phosphate + Pyruvate (R05605, EC 4.1.2.14). Catalysed by 2-dehydro-3-deoxyphosphogluconate aldolase / (4S)-4-hydroxy-2-oxoglutarate aldolase: QNK01_04510.
(4) D-Glyceraldehyde 3-phosphate <=> 3-Phospho-D-glyceroyl phosphate. Reaction R01061 (gap), as in step 6 of reaction sequence 2.
(5) 3-Phospho-D-glyceroyl phosphate <=> 3-Phospho-D-glycerate. Reaction R01512 (QNK01_06160), as in step 7 of reaction sequence 2.

[Reaction sequence 30 (genes listed for only part of it)]
(1) trans,trans-Farnesyl diphosphate <=> Presqualene diphosphate. 2 trans,trans-Farnesyl diphosphate <=> Diphosphate + Presqualene diphosphate (R00702, EC 2.5.1.21, 2.5.1.96). Catalysed by farnesyl-diphosphate farnesyltransferase: QNK01_02140; 4,4'-diapophytoene synthase: QNK01_06850.
(2) Presqualene diphosphate <=> 4,4'-Diapophytoene. Presqualene diphosphate <=> 4,4'-Diapophytoene + Diphosphate (R09793, EC 2.5.1.96). Catalysed by 4,4'-diapophytoene synthase: QNK01_06850.
(3) 4,4'-Diapophytoene <=> 4,4'-Diaponeurosporene. Reaction R07653. No gene is listed for this step.
(4) 4,4'-Diaponeurosporene <=> 4,4'-Diaponeurosporen-4-al. 4,4'-Diaponeurosporene + 2 Reduced acceptor + 2 Oxygen <=> 4,4'-Diaponeurosporen-4-al + 2 Acceptor + 3 H2O (R09727, EC 1.14.99.44). Catalysed by diapolycopene oxygenase: QNK01_06855.
(5) 4,4'-Diaponeurosporen-4-al <=> 4,4'-Diaponeurosporenic acid. 4,4'-Diaponeurosporen-4-al + Reduced acceptor + Oxygen <=> 4,4'-Diaponeurosporenic acid + Acceptor + H2O (R09728, EC 1.2.99.-). Catalysed by diapolycopene oxygenase: QNK01_06855.
(6) 4,4'-Diaponeurosporenic acid <=> Glucosyl-4,4'-diaponeurosporenoate (R07655, EC 2.4.1.-). Catalysed by 4,4'-diaponeurosporenoate glycosyltransferase: QNK01_06865.
(7) Glucosyl-4,4'-diaponeurosporenoate <=> Staphyloxanthin (R07656, EC 2.3.1.-). Catalysed by glycosyl-4,4'-diaponeurosporenoate acyltransferase: QNK01_06870.

[Reaction sequence 31 (genes listed for only part of it)]
(1) L-Methionine <=> S-Adenosyl-L-methionine. Orthophosphate + Diphosphate + S-Adenosyl-L-methionine <=> ATP + L-Methionine + H2O (R00177, EC 2.5.1.6). Catalysed by S-adenosylmethionine synthetase: metK (QNK01_06780).
(2) S-Adenosyl-L-methionine <=> S-Adenosyl-L-homocysteine. S-Adenosyl-L-methionine + DNA cytosine <=> S-Adenosyl-L-homocysteine + 5-Methylcytosine in DNA (R04858, EC 2.1.1.37). Catalysed by DNA (cytosine-5)-methyltransferase 1: QNK01_11570.
(3) S-Adenosyl-L-homocysteine <=> L-Homocysteine. Reaction R00192. No gene is listed for this step.
(4) L-Serine + L-Homocysteine <=> L-Cystathionine. Reaction R01290. No gene is listed for this step.

[Reaction sequence 32]
(1) L-Glutamate <=> gamma-L-Glutamyl-L-cysteine. ATP + L-Glutamate + L-Cysteine <=> ADP + Orthophosphate + gamma-L-Glutamyl-L-cysteine (R00894, EC 6.3.2.2). Catalysed by glutamate---cysteine ligase: gshAB (QNK01_08195).
(2) gamma-L-Glutamyl-L-cysteine <=> Glutathione. ATP + gamma-L-Glutamyl-L-cysteine + Glycine <=> ADP + Orthophosphate + Glutathione (R00497, EC 6.3.2.3). Catalysed by glutamate---cysteine ligase / glutathione synthase: gshAB.

[Reaction sequence 33]
(1) Starch <=> D-Glucose 1-phosphate. Starch + Orthophosphate <=> Amylose + D-Glucose 1-phosphate (R02111, EC 2.4.1.1). Catalysed by glycogen phosphorylase: QNK01_00325.
(2) D-Glucose 1-phosphate <=> D-Glucose 6-phosphate (R08639, EC 5.4.2.2). Catalysed by phosphoglucomutase: QNK01_06090.

[Further reactions]
* Hexanoyl-CoA <=> trans-Hex-2-enoyl-CoA. Hexanoyl-CoA + FAD <=> trans-Hex-2-enoyl-CoA + FADH2 (R04751, EC 1.3.8.1). Catalysed by butyryl-CoA dehydrogenase: QNK01_02115.
* 3-Oxohexanoyl-CoA <=> Butanoyl-CoA + Acetyl-CoA. Acetyl-CoA + Butanoyl-CoA <=> CoA + 3-Oxohexanoyl-CoA (R01177, EC 2.3.1.9). Catalysed by acetyl-CoA C-acetyltransferase: QNK01_02120, QNK01_05740.
* Butanoyl-CoA <=> Crotonoyl-CoA. Butanoyl-CoA + FAD <=> FADH2 + Crotonoyl-CoA (R01175, EC 1.3.8.1). Catalysed by butyryl-CoA dehydrogenase: QNK01_02115.
* Crotonoyl-CoA <=> (S)-3-Hydroxybutanoyl-CoA. (S)-3-Hydroxybutanoyl-CoA <=> Crotonoyl-CoA + H2O (R03026, EC 4.2.1.150). Catalysed by short-chain-enoyl-CoA hydratase: QNK01_02105.
* Propenoyl-CoA <=> Propanoyl-CoA. Propanoyl-CoA + NADP+ <=> Propenoyl-CoA + NADPH + H+ (R00919, EC 1.3.1.-). Catalysed by acrylyl-CoA reductase (NADPH): QNK01_00975.
* Fumarate <=> (S)-Malate. (S)-Malate <=> Fumarate + H2O (R01082, EC 4.2.1.2). Catalysed by fumarate hydratase, class II: fumC (QNK01_03895).
* Presqualene diphosphate <=> Squalene. Presqualene diphosphate + NADPH + H+ <=> Diphosphate + Squalene + NADP+ (R02872, EC 2.5.1.21). Catalysed by farnesyl-diphosphate farnesyltransferase: QNK01_02140.
* Catechol <=> 2-Hydroxymuconate semialdehyde. Catechol + Oxygen <=> 2-Hydroxymuconate semialdehyde (R00816, EC 1.13.11.2). Catalysed by catechol 2,3-dioxygenase: QNK01_01340.
* 2-Hydroxymuconate <=> gamma-Oxalocrotonate (R03966, EC 5.3.2.6). Catalysed by 4-oxalocrotonate tautomerase: QNK01_04860.
* Acetaldehyde <=> Acetyl-CoA. Acetaldehyde + CoA + NAD+ <=> Acetyl-CoA + NADH + H+ (R00228, EC 1.2.1.10). Catalysed by acetaldehyde dehydrogenase / alcohol dehydrogenase: adhE (QNK01_05230).
* 4-Methylcatechol <=> 2-Hydroxy-5-methyl-cis,cis-muconic semialdehyde. 4-Methylcatechol + Oxygen <=> 2-Hydroxy-5-methyl-cis,cis-muconic semialdehyde (R05295, EC 1.13.11.2). Catalysed by catechol 2,3-dioxygenase: QNK01_01340.
* 2-Hydroxy-5-methyl-cis,cis-muconate <=> 2-Oxo-5-methyl-cis-muconate (R05389, EC 5.3.2.6). Catalysed by 4-oxalocrotonate tautomerase: QNK01_04860.
* Pyruvate <=> Phosphoenolpyruvate. ATP + Pyruvate + Orthophosphate <=> AMP + Phosphoenolpyruvate + Diphosphate (R00206, EC 2.7.9.1). Catalysed by pyruvate, orthophosphate dikinase: ppdK (QNK01_03120).
* Pyruvate <=> Oxaloacetate. ATP + Pyruvate + HCO3- <=> ADP + Orthophosphate + Oxaloacetate (R00344, EC 6.4.1.1). Catalysed by pyruvate carboxylase: QNK01_08445.
* 2-Oxoglutarate <=> L-Glutamate. L-Glutamate + NADP+ + H2O <=> 2-Oxoglutarate + Ammonia + NADPH + H+ (R00248, EC 1.4.1.4). Catalysed by glutamate dehydrogenase (NADP+): gdhA (QNK01_08400).
* D-Erythrose 4-phosphate + Glycerone phosphate <=> Sedoheptulose 1,7-bisphosphate. Sedoheptulose 1,7-bisphosphate <=> Glycerone phosphate + D-Erythrose 4-phosphate (R01829, EC 4.1.2.13). Catalysed by fructose-bisphosphate aldolase, class I: QNK01_04110.
* Dihydropteroate <=> Dihydrofolate. ATP + Dihydropteroate + L-Glutamate <=> ADP + Orthophosphate + Dihydrofolate (R02237, EC 6.3.2.12, 6.3.2.17). Catalysed by dihydrofolate synthase / folylpolyglutamate synthase: QNK01_08080.
* Dihydrofolate <=> Tetrahydrofolate. Tetrahydrofolate + NAD+ <=> Dihydrofolate + NADH + H+ (R00936, EC 1.5.1.3). Catalysed by dihydrofolate reductase: QNK01_09110.
* Dihydrofolate <=> Tetrahydrofolate. Tetrahydrofolate + NADP+ <=> Dihydrofolate + NADPH + H+ (R00939, EC 1.5.1.3). Catalysed by dihydrofolate reductase: QNK01_09110.
* 5'-Methylthioadenosine <=> 5-Methylthio-D-ribose. 5'-Methylthioadenosine + H2O <=> Adenine + 5-Methylthio-D-ribose (R01401, EC 3.2.2.9). Catalysed by adenosylhomocysteine nucleosidase: QNK01_06520, QNK01_08030.
* 2,3-Dimethyl-5-phytylquinol <=> gamma-Tocopherol (R07502, EC 5.5.1.24). Catalysed by tocopherol cyclase: QNK01_00235.
* 2-Methyl-6-phytylquinol <=> delta-Tocopherol (R07503, EC 5.5.1.24). Catalysed by tocopherol cyclase: QNK01_00235.
* 6-Geranylgeranyl-2,3-dimethylbenzene-1,4-diol <=> gamma-Tocotrienol. gamma-Tocotrienol <=> 6-Geranylgeranyl-2,3-dimethylbenzene-1,4-diol (R10624, EC 5.5.1.24). Catalysed by tocopherol cyclase: QNK01_00235.
* 6-Geranylgeranyl-2-methylbenzene-1,4-diol <=> delta-Tocotrienol. delta-Tocotrienol <=> 6-Geranylgeranyl-2-methylbenzene-1,4-diol (R10623, EC 5.5.1.24). Catalysed by tocopherol cyclase: QNK01_00235.
* Aminoimidazole ribotide <=> 5-Carboxyamino-1-(5-phospho-D-ribosyl)imidazole. ATP + Aminoimidazole ribotide + HCO3- <=> ADP + Orthophosphate + 5-Carboxyamino-1-(5-phospho-D-ribosyl)imidazole (R07404, EC 6.3.4.18). Catalysed by 5-(carboxyamino)imidazole ribonucleotide synthase: QNK01_11525.
* 1-(5'-Phosphoribosyl)-5-amino-4-(N-succinocarboxamide)-imidazole <=> 1-(5'-Phosphoribosyl)-5-amino-4-imidazolecarboxamide. 1-(5'-Phosphoribosyl)-5-amino-4-(N-succinocarboxamide)-imidazole <=> Fumarate + 1-(5'-Phosphoribosyl)-5-amino-4-imidazolecarboxamide (R04559, EC 4.3.2.2). Catalysed by adenylosuccinate lyase: QNK01_03885, purB.
* 15-cis-Phytoene <=> all-trans-Phytofluene. 15-cis-Phytoene + Acceptor <=> all-trans-Phytofluene + Reduced acceptor (R09692, EC 1.3.99.28, 1.3.99.29, 1.3.99.31). Catalysed by phytoene desaturase: crtI (QNK01_06845).
* all-trans-Phytofluene <=> all-trans-zeta-Carotene. all-trans-Phytofluene + Acceptor <=> all-trans-zeta-Carotene + Reduced acceptor (R04787, EC 1.3.99.28, 1.3.99.29, 1.3.99.31). Catalysed by phytoene desaturase: crtI.
* all-trans-zeta-Carotene <=> all-trans-Neurosporene. all-trans-zeta-Carotene + Reduced acceptor + Oxygen <=> all-trans-Neurosporene + 2 H2O + Acceptor (R04798, EC 1.3.99.26, 1.3.99.28, 1.3.99.31). Catalysed by phytoene desaturase: crtI.
* all-trans-Neurosporene <=> Lycopene. all-trans-Neurosporene + Reduced acceptor + Oxygen <=> Lycopene + Acceptor + 2 H2O (R04800, EC 1.3.99.26, 1.3.99.31). Catalysed by phytoene desaturase: crtI.
* 3-Methyl-2-oxobutanoic acid <=> L-Valine. L-Valine + 2-Oxoglutarate <=> 3-Methyl-2-oxobutanoic acid + L-Glutamate (R01214, EC 2.6.1.42). Catalysed by branched-chain amino acid aminotransferase: QNK01_01685, QNK01_03085.
* (S)-3-Methyl-2-oxopentanoic acid <=> L-Isoleucine. L-Isoleucine + 2-Oxoglutarate <=> (S)-3-Methyl-2-oxopentanoic acid + L-Glutamate (R02199, EC 2.6.1.42). Catalysed by branched-chain amino acid aminotransferase: QNK01_01685, QNK01_03085.
* 5-Oxopentanoate <=> Glutarate. 5-Oxopentanoate + NAD+ + H2O <=> Glutarate + NADH + H+ (R02401, EC 1.2.1.20). Catalysed by succinate-semialdehyde dehydrogenase / glutarate-semialdehyde dehydrogenase: QNK01_03115.
* Glutaryl-CoA <=> Crotonoyl-CoA. Glutaryl-CoA + Electron-transferring flavoprotein <=> Crotonoyl-CoA + Reduced electron-transferring flavoprotein + CO2 (R02488, EC 1.3.8.6). Catalysed by glutaryl-CoA dehydrogenase: QNK01_02135.
* Hydroxypyruvate <=> D-Glycerate. D-Glycerate + NAD+ <=> Hydroxypyruvate + NADH + H+ (R01388, EC 1.1.1.29). Catalysed by glycerate dehydrogenase: QNK01_11300.
* D-Glycerate <=> 2-Phospho-D-glycerate. D-Glycerate + ATP <=> 2-Phospho-D-glycerate + ADP (R08572, EC 2.7.1.165). Catalysed by glycerate 2-kinase: QNK01_04780.
* L-Glutamate <=> L-Glutamyl-tRNA(Glu). tRNA(Glu) + L-Glutamate + ATP <=> L-Glutamyl-tRNA(Glu) + Diphosphate + AMP (R05578, EC 6.1.1.24). Catalysed by nondiscriminating glutamyl-tRNA synthetase: gltX (QNK01_03345).
* L-Glutamyl-tRNA(Glu) <=> (S)-4-Amino-5-oxopentanoate. L-Glutamyl-tRNA(Glu) + NADPH + H+ <=> (S)-4-Amino-5-oxopentanoate + tRNA(Glu) + NADP+ (R04109, EC 1.2.1.70). Catalysed by glutamyl-tRNA reductase: hemA (QNK01_09970).
* (S)-4-Amino-5-oxopentanoate <=> 5-Aminolevulinate. 5-Aminolevulinate <=> (S)-4-Amino-5-oxopentanoate (R02272, EC 5.4.3.8). Catalysed by glutamate-1-semialdehyde 2,1-aminomutase: hemL (QNK01_09965), QNK01_10545.
* Protoporphyrinogen IX <=> Protoporphyrin. Protoporphyrinogen IX + 3 Oxygen <=> Protoporphyrin + 3 Hydrogen peroxide (R03222, EC 1.3.3.4). Catalysed by protoporphyrinogen/coproporphyrinogen III oxidase: hemG (QNK01_07655).
* Uridine <=> alpha-D-Ribose 1-phosphate. Uridine + Orthophosphate <=> Uracil + alpha-D-Ribose 1-phosphate (R01876, EC 2.4.2.2). Catalysed by pyrimidine-nucleoside phosphorylase: QNK01_01010.
* Guanosine <=> alpha-D-Ribose 1-phosphate. Guanosine + Orthophosphate <=> Guanine + alpha-D-Ribose 1-phosphate (R02147, EC 2.4.2.1). Catalysed by purine-nucleoside phosphorylase: QNK01_08895; purine-nucleoside phosphorylase: deoD (QNK01_09135).
* 5-Amino-6-(5'-phospho-D-ribitylamino)uracil <=> 5-Amino-6-(1-D-ribitylamino)uracil. 5-Amino-6-(5'-phospho-D-ribitylamino)uracil + H2O <=> 5-Amino-6-(1-D-ribitylamino)uracil + Orthophosphate (R07280, EC 3.1.3.104). Catalysed by 5-amino-6-(5-phospho-D-ribitylamino)uracil phosphatase: QNK01_08835.
* Riboflavin <=> FMN. ATP + Riboflavin <=> ADP + FMN (R00549, EC 2.7.1.26). Catalysed by riboflavin kinase / FMN adenylyltransferase: ribF (QNK01_09775).
* FMN <=> FAD. ATP + FMN <=> Diphosphate + FAD (R00161, EC 2.7.7.2). Catalysed by riboflavin kinase / FMN adenylyltransferase: ribF.
* Adenylyl-[sulfur-carrier protein] <=> Thiocarboxy-[sulfur-carrier protein]. [Enzyme]-S-sulfanylcysteine + Adenylyl-[sulfur-carrier protein] + Reduced acceptor <=> AMP + Thiocarboxy-[sulfur-carrier protein] + [Enzyme]-cysteine + Acceptor (R07461, EC 2.8.1.4). Catalysed by tRNA uracil 4-sulfurtransferase: thiI (QNK01_08065).
* 4-Amino-5-hydroxymethyl-2-methylpyrimidine diphosphate + 2-(2-Carboxy-4-methylthiazol-5-yl)ethyl phosphate <=> Thiamin monophosphate. 4-Amino-5-hydroxymethyl-2-methylpyrimidine diphosphate + 2-(2-Carboxy-4-methylthiazol-5-yl)ethyl phosphate <=> Thiamin monophosphate + Diphosphate + CO2 (R10712, EC 2.5.1.3). Catalysed by thiamine-phosphate pyrophosphorylase: thiE.
* 1,4-Dihydroxy-2-naphthoate + all-trans-Polyprenyl diphosphate <=> Demethylmenaquinol. all-trans-Polyprenyl diphosphate + 1,4-Dihydroxy-2-naphthoate <=> Demethylmenaquinol + Diphosphate + CO2 (R10757, EC 2.5.1.74). Catalysed by 1,4-dihydroxy-2-naphthoate polyprenyltransferase: QNK01_03795.
* UDP-glucose <=> UDP-glucuronate. UDP-glucose + H2O + 2 NAD+ <=> UDP-glucuronate + 2 NADH + 2 H+ (R00286, EC 1.1.1.22). Catalysed by UDPglucose 6-dehydrogenase: QNK01_04500, QNK01_10855.
* beta-D-Glucuronoside <=> D-Glucuronate. H2O + beta-D-Glucuronoside <=> D-Glucuronate + Alcohol (R01478, EC 3.2.1.31). Catalysed by beta-glucuronidase: QNK01_06260.
* L-Cystathionine <=> L-Homocysteine. L-Cystathionine + H2O <=> L-Homocysteine + Ammonia + Pyruvate (R01286, EC 4.4.1.13). Catalysed by cysteine-S-conjugate beta-lyase: QNK01_01815.
* Cob(II)yrinate a,c diamide <=> Adenosyl cobyrinate a,c diamide. 2 ATP + 2 Cob(II)yrinate a,c diamide + [Reduced NADPH---hemoprotein reductase] <=> 2 Triphosphate + 2 Adenosyl cobyrinate a,c diamide + [Oxidized NADPH---hemoprotein reductase] (R12184, EC 2.5.1.17). Catalysed by cob(I)alamin adenosyltransferase: QNK01_00375.
* (GlcA)2 (GlcNAc)1 (S)1 <=> (GlcA)1 (GlcNAc)1 (S)1. G13040 + H2O <=> G09660 + D-Glucuronate (R07818, EC 3.2.1.31). Catalysed by beta-glucuronidase: QNK01_06260.
* (3S)-3-Hydroxyadipyl-CoA <=> 3-Oxoadipyl-CoA. (3S)-3-Hydroxyadipyl-CoA + NAD+ <=> 3-Oxoadipyl-CoA + NADH + H+ (R06941, EC 1.1.1.157). Catalysed by 3-hydroxybutyryl-CoA dehydrogenase: QNK01_02110.
* Coproporphyrinogen III <=> Coproporphyrin III. Coproporphyrinogen III + 3 Oxygen <=> Coproporphyrin III + 3 Hydrogen peroxide (R04178, EC 1.3.3.15). Catalysed by protoporphyrinogen/coproporphyrinogen III oxidase: hemG.
* Nicotinate D-ribonucleotide <=> Deamino-NAD+. ATP + Nicotinate D-ribonucleotide <=> Diphosphate + Deamino-NAD+ (R03005, EC 2.7.7.18). Catalysed by nicotinate-nucleotide adenylyltransferase: QNK01_07880.
* Deamino-NAD+ <=> NAD+. ATP + Deamino-NAD+ + Ammonia <=> AMP + Diphosphate + NAD+ (R00189, EC 6.3.1.5). Catalysed by NAD+ synthase: nadE (QNK01_05840).
* L-Leucine <=> 4-Methyl-2-oxopentanoate. L-Leucine + 2-Oxoglutarate <=> 4-Methyl-2-oxopentanoate + L-Glutamate (R01090, EC 2.6.1.42). Catalysed by branched-chain amino acid aminotransferase: QNK01_01685, QNK01_03085.
* Enzyme N6-(dihydrolipoyl)lysine <=> Enzyme N6-(lipoyl)lysine. Enzyme N6-(dihydrolipoyl)lysine + NAD+ <=> Enzyme N6-(lipoyl)lysine + NADH + H+ (R07618, EC 1.8.1.4). Catalysed by dihydrolipoyl dehydrogenase: lpdA.
* D-Fructose 6-phosphate <=> D-Mannose 6-phosphate. D-Mannose 6-phosphate <=> D-Fructose 6-phosphate (R00772, EC 5.3.1.8). Catalysed by mannose-6-phosphate isomerase: manA (QNK01_00220).
* 2-C-Methyl-D-erythritol 4-phosphate <=> 4-(Cytidine 5'-diphospho)-2-C-methyl-D-erythritol. 2-C-Methyl-D-erythritol 4-phosphate + CTP <=> 4-(Cytidine 5'-diphospho)-2-C-methyl-D-erythritol + Diphosphate (R05633, EC 2.7.7.60). Catalysed by 2-C-methyl-D-erythritol 4-phosphate cytidylyltransferase: ispD (QNK01_03350).
* 4-(Cytidine 5'-diphospho)-2-C-methyl-D-erythritol <=> 2-Phospho-4-(cytidine 5'-diphospho)-2-C-methyl-D-erythritol. 4-(Cytidine 5'-diphospho)-2-C-methyl-D-erythritol + ATP <=> 2-Phospho-4-(cytidine 5'-diphospho)-2-C-methyl-D-erythritol + ADP (R05634, EC 2.7.1.148). Catalysed by 4-diphosphocytidyl-2-C-methyl-D-erythritol kinase: ispE (QNK01_04295).
* Anthraniloyl-CoA <=> 2-Methylquinolin-4-ol. Anthraniloyl-CoA + 2 Malonyl-CoA <=> 2-Methylquinolin-4-ol + 3 CO2 + 3 CoA (R12049, EC 2.3.1.-). Catalysed by acyl carrier protein: acpP (QNK01_08720), QNK01_10050.
* 2-Dehydropantoate <=> (R)-Pantoate. (R)-Pantoate + NADP+ <=> 2-Dehydropantoate + NADPH + H+ (R02472, EC 1.1.1.169). Catalysed by 2-dehydropantoate 2-reductase: QNK01_03220.
* D-Galactonate <=> 2-Dehydro-3-deoxy-D-galactonate. D-Galactonate <=> 2-Dehydro-3-deoxy-D-galactonate + H2O (R03033, EC 4.2.1.6). Catalysed by galactonate dehydratase: dgoD (QNK01_04530).
* Adenosine <=> Inosine. Adenosine + H2O <=> Inosine + Ammonia (R01560, EC 3.5.4.4). Catalysed by adenosine deaminase: add (QNK01_03840).
* Inosine <=> Hypoxanthine. Inosine + Orthophosphate <=> Hypoxanthine + alpha-D-Ribose 1-phosphate (R01863, EC 2.4.2.1). Catalysed by purine-nucleoside phosphorylase: QNK01_08895; purine-nucleoside phosphorylase: deoD.
* Thiamin monophosphate <=> Thiamine. Thiamin monophosphate + H2O <=> Thiamine + Orthophosphate (R02135, EC 3.1.3.100). Catalysed by ribosome biogenesis GTPase / thiamine phosphate phosphatase: rsgA (QNK01_08680).
* Thiamine <=> Thiamin diphosphate. ATP + Thiamine <=> AMP + Thiamin diphosphate (R00619, EC 2.7.6.2). Catalysed by thiamine pyrophosphokinase: QNK01_08690.
* UDP-N-acetyl-alpha-D-glucosamine <=> UDP-2-acetamido-4-dehydro-2,6-dideoxyglucose. UDP-N-acetyl-alpha-D-glucosamine <=> UDP-2-acetamido-4-dehydro-2,6-dideoxyglucose + H2O (R10266, EC 4.2.1.135). Catalysed by UDP-N-acetylglucosamine 4,6-dehydratase: QNK01_10745.
* 2-trans,6-trans-Farnesal <=> Farnesoic acid. 2-trans,6-trans-Farnesal + NAD+ + H2O <=> Farnesoic acid + NADH + H+ (R08146, EC 1.2.1.3). Catalysed by aldehyde dehydrogenase (NAD+): QNK01_06860.
* Orotate + 5-Phospho-alpha-D-ribose 1-diphosphate <=> Orotidine 5'-phosphate. Orotidine 5'-phosphate + Diphosphate <=> Orotate + 5-Phospho-alpha-D-ribose 1-diphosphate (R01870, EC 2.4.2.10). Catalysed by orotate phosphoribosyltransferase: pyrE (QNK01_00515).
* Orotidine 5'-phosphate <=> UMP. Orotidine 5'-phosphate <=> UMP + CO2 (R00965, EC 4.1.1.23). Catalysed by orotidine-5'-phosphate decarboxylase: pyrF (QNK01_00520).
* S-Adenosyl-L-homocysteine <=> S-Ribosyl-L-homocysteine. S-Adenosyl-L-homocysteine + H2O <=> S-Ribosyl-L-homocysteine + Adenine (R00194, EC 3.2.2.9). Catalysed by adenosylhomocysteine nucleosidase: QNK01_06520, QNK01_08030.
* Ammonia <=> L-Glutamine. ATP + L-Glutamate + Ammonia <=> ADP + Orthophosphate + L-Glutamine (R00253, EC 6.3.1.2). Catalysed by glutamine synthetase: glnA (QNK01_10150), glnA (QNK01_10160).
* (2R)-3-Sulfolactate <=> 3-Sulfopyruvate. (2R)-3-Sulfolactate + NAD+ <=> 3-Sulfopyruvate + NADH + H+ (R07136, EC 1.1.1.337). Catalysed by L-2-hydroxycarboxylate dehydrogenase (NAD+): QNK01_01660.
* Propanoyl-CoA <=> Propenoyl-CoA. Electron-transferring flavoprotein + Propanoyl-CoA <=> Reduced electron-transferring flavoprotein + Propenoyl-CoA (R04432, EC 1.3.8.1). Catalysed by butyryl-CoA dehydrogenase: QNK01_02115.
* 3-Aminopropanal <=> beta-Alanine. 3-Aminopropanal + NAD+ + H2O <=> beta-Alanine + NADH + H+ (R00904, EC 1.2.1.3). Catalysed by aldehyde dehydrogenase (NAD+): QNK01_06860.
* Decaprenol phosphate + UDP-N-acetyl-D-glucosamine <=> GlcNAc-pyrophosphoryldecaprenol. UDP-N-acetyl-D-glucosamine + Decaprenol phosphate <=> UMP + GlcNAc-pyrophosphoryldecaprenol (R12075, EC 2.7.8.35). Catalysed by UDP-GlcNAc:undecaprenyl-phosphate/decaprenyl-phosphate GlcNAc-1-phosphate transferase: QNK01_05880.
* 1D-myo-Inositol 3-phosphate <=> myo-Inositol. 1D-myo-Inositol 3-phosphate + H2O <=> myo-Inositol + Orthophosphate (R01187, EC 3.1.3.25). Catalysed by myo-inositol-1(or 4)-monophosphatase: QNK01_08430.

The pathway described above: Metabolic pathways - Desemzia incerta
KEGG pathway dinc01100
